One subsystem of iCN718 strain model 470.1295, a genome-scale metabolic model of Acinetobacter baumannii strain 470.1295: 3 reactions and 6 genes.

1. L-glutamate transport via ABC system, EC 3.6.3.21
   ATP C10H12N5O13P3 [cytosol] + L-Glutamate [extracellular space] + H2O [cytosol] → ADP C10H12N5O10P2 [cytosol] + L-Glutamate [cytosol] + H+ [cytosol] + Phosphate [cytosol]
   Genes: artP [ABAYE2158] and ABAYE2160 and ABAYE2161 and ABAYE2159

2. Intracellular transport
   L-Glutamate [cytosol] → L-Glutamate [endoplasmic reticulum]

3. Na+/glutamate symport
   L-Glutamate [extracellular space] + Sodium [extracellular space] → L-Glutamate [cytosol] + Sodium [cytosol]
   Genes: ABAYE1309 or ABAYE2187

Genes: artP, ABAYE2160, ABAYE2161, ABAYE2159, ABAYE1309, ABAYE2187

Subsystem: GLU transport